One subsystem of Generic genome-scale metabolic model of Homo sapiens (jyryu3161/troppo), a genome-scale metabolic model of Homo sapiens: 4 reactions and 6 genes.

reaction | equation | compartment | EC | gene rule | PMID
Lecithin Retinol Acyltransferase (11-Cis) | 11-cis-retinol + PC-LD pool -> 2-lysolecithin pool + retinyl-ester | cytosol | 1.14.14.1 | - | 1503811
Retinol Dehydrogenase (9-Cis, NADPH) | 9-cis-retinol + NADP+ -> 9-cis-retinal + H+ + NADPH | cytosol | 1.1.1.105 | RDH11 or RDH8 or RDH12 or RDH13 or SDR16C5 or RDH14 | 12226107, 12372410, 12435598, 1503811, 15258582, 15322982
RE1906 | 9-cis-retinal + H+ + NADPH + O2 -> 4-OH-retinal + H2O + NADP+ | cytosol | 2.5.1.18 | - | 9647871
RE1905 | 11-cis-retinal + H+ + NADPH + O2 -> 4-OH-9-cis-retinal + H2O + NADP+ | cytosol | 2.5.1.18 | - | 9647871

Subsystem: Vitamin A metabolism